Gut microbiome atlas model msp_0611: Cyanoamino acid metabolism
Organism: Bacteroidales bacterium H2 / [Prevotella] sp. CAG:251 (metagenomic species pangenome msp_0611)
7 reactions.
The model file names no subsystems; reactions are grouped by the subsystem or pathway that their identifiers have in BiGG, VMH, KEGG or MetaCyc, so a group may be only a fragment of its pathway.

1. L-Asparagine hydro-lyase, EC 4.2.1.65
   L-Asparagine -> H2O + L-3-Cyanoalanine  (cytosol)

2. 3-Cyano-L-alanine aminohydrolase, EC 3.5.5.4
   2 H2O + L-3-Cyanoalanine <-> NH3 + L-Aspartate  (cytosol)

3. gamma-Amino-gamma-cyanobutanoate aminohydrolase, EC 3.5.5.1
   NH3 + L-Glutamate -> 2 H2O + H+ + 4-Amino-4-cyanobutanoic acid  (cytosol)

4. amygdalin beta-glucosidase, EC 3.2.1.117
   H2O + (R)-Amygdalin -> D-Glucose + (R)-Prunasin  (cytosol)

5. (R)-Prunasin beta-D-glucohydrolase, EC 3.2.1.118
   H2O + (R)-Prunasin -> D-Glucose + Mandelonitrile  (cytosol)

6. alpha-Aminopropiononitrile aminohydrolase, EC 3.5.5.1
   NH3 + Alanine -> 2 H2O + H+ + alpha-Aminopropiononitrile  (cytosol)

7. nitrilase, EC 3.5.5.1
   NH3 + L-Alanine -> 2 H2O + H+ + alpha-Aminopropiononitrile  (cytosol)